Purine synthesis in Mycobacterium abscessus M154
Subsystem of AGORA2 Mycobacterium abscessus M154, a genome-scale metabolic model of Mycobacterium abscessus M154, version 2.01. It holds 12 reactions and 17 genes.
Reactions are grouped by the subsystem they have in other AGORA2 strains.

1. adenylsuccinate lyase, EC 4.3.2.2
   N6-(1,2-Dicarboxyethyl)-AMP <=> AMP + Fumarate  (cytoplasm)
   Genes: UUO_RS0119315

2. adenylosuccinate lyase, EC 4.3.2.2
   (S)-2-[5-Amino-1-(5-phospho-D-ribosyl)imidazole-4-carboxamido]succinate <=> 5-Amino-1-(5-Phospho-D-ribosyl)imidazole-4-carboxamide + Fumarate  (cytoplasm)
   Genes: UUO_RS0119315

3. Phosphoribosylaminoimidazolecarboxamide Formyltransferase, EC 2.1.2.3
   10-Formyltetrahydrofolate + 5-Amino-1-(5-Phospho-D-ribosyl)imidazole-4-carboxamide <=> 5-Formamido-1-(5-phospho-D-ribosyl)imidazole-4-carboxamide + 5,6,7,8-Tetrahydrofolate  (cytoplasm)
   Genes: 1162288.3.4539_12.peg

4. IMP Cyclohydrolase, EC 2.1.2.3, 3.5.4.10
   H2O + IMP <=> 5-Formamido-1-(5-phospho-D-ribosyl)imidazole-4-carboxamide  (cytoplasm)
   Genes: 1162288.3.4539_12.peg

5. Glutamine Phosphoribosyldiphosphate Amidotransferase, EC 2.4.2.14
   L-glutamine + H2O + 5-Phospho-alpha-D-ribose 1-diphosphate => L-glutamate + Diphosphate + 5-Phospho-beta-D-ribosylamine  (cytoplasm)
   Genes: 1162288.3.3830.peg

6. phosphoribosylglycinamide synthetase, EC 6.3.4.13
   ATP + Glycine + 5-Phospho-beta-D-ribosylamine => ADP + N1-(5-Phospho-D-ribosyl)glycinamide + H+ + phosphate  (cytoplasm)
   Genes: 1162288.3.3859.peg

7. phosphoribosylglycinamide formyltransferase, irreversible, EC 2.1.2.2
   10-Formyltetrahydrofolate + N1-(5-Phospho-D-ribosyl)glycinamide => N2-Formyl-N1-(5-phospho-D-ribosyl)glycinamide + H+ + 5,6,7,8-Tetrahydrofolate  (cytoplasm)
   Genes: 1162288.3.2167_3.peg or 1162288.3.4295_4.peg or 1162288.3.4538_3.peg or 1162288.3.729_4.peg

8. Phosphoribosylformylglycinamidine Synthase, EC 6.3.5.3
   ATP + N2-Formyl-N1-(5-phospho-D-ribosyl)glycinamide + L-glutamine + H2O => ADP + 2-(Formamido)-N1-(5-phospho-D-ribosyl)acetamidine + L-glutamate + H+ + phosphate  (cytoplasm)
   Genes: 1162288.3.3836_5.peg or 1162288.3.3843_6.peg or 1162288.3.3844_7.peg

9. phosphoribosylaminoimidazole synthase, EC 6.3.3.1
   ATP + 2-(Formamido)-N1-(5-phospho-D-ribosyl)acetamidine => ADP + 5-amino-1-(5-phospho-D-ribosyl)imidazole + 2 H+ + phosphate  (cytoplasm)
   Genes: 1162288.3.3815_8.peg

10. Phosphoribosylaminoimidazole carboxylase, EC 4.1.1.21
   5-amino-1-(5-phospho-D-ribosyl)imidazole + ATP + Bicarbonate => 5-amino-1-(5-phospho-D-ribosyl)imidazole-4-carboxylate + ADP + H+ + phosphate  (cytoplasm)
   Genes: 1162288.3.2424_22.peg or 1162288.3.2425_9.peg

11. phosphoribosylaminoimidazolesuccinocarboxamide synthase, EC 6.3.2.6
   5-amino-1-(5-phospho-D-ribosyl)imidazole-4-carboxylate + L-aspartate + ATP => (S)-2-[5-Amino-1-(5-phospho-D-ribosyl)imidazole-4-carboxamido]succinate + ADP + H+ + phosphate  (cytoplasm)
   Genes: 1162288.3.3852_10.peg

12. GAR transformylase-T, EC 2.1.2.-
   ATP + Formate + N1-(5-Phospho-D-ribosyl)glycinamide => ADP + N2-Formyl-N1-(5-phospho-D-ribosyl)glycinamide + H+ + phosphate  (cytoplasm)
   Genes: UUO_RS0103660 or UUO_RS0121535

Genes: UUO_RS0119315, 1162288.3.4539_12.peg, 1162288.3.2424_22.peg, 1162288.3.2425_9.peg, 1162288.3.2167_3.peg, 1162288.3.4295_4.peg, 1162288.3.4538_3.peg, 1162288.3.729_4.peg, UUO_RS0103660, UUO_RS0121535, 1162288.3.3830.peg, 1162288.3.3859.peg, 1162288.3.3815_8.peg, 1162288.3.3852_10.peg, 1162288.3.3836_5.peg, 1162288.3.3843_6.peg, 1162288.3.3844_7.peg